Aminobenzoate degradation in Vibrio vulnificus (strain YJ016)
Subsystem of Path2Models BMID000000141316, a genome-scale metabolic model of Vibrio vulnificus (strain YJ016). It holds 2 reactions and 3 genes.
The model assigns no subsystems; reactions are grouped by the KEGG pathway of their KEGG reaction, so a group may be only a fragment of its pathway. Arrows are two-way because the pipeline did not curate directions.

- H2O + crotonoyl-CoA(4-) <-> (S)-3-hydroxybutanoyl-CoA(4-) in the intracellular. (S)-3-Hydroxybutanoyl-CoA hydro-lyase (EC 4.2.1.-, 4.2.1.116, 4.2.1.17, 4.2.1.55), encoded by VV0029 or VV2440.
- H2O + Benzoyl phosphate <-> 2 H(+) + benzoate + phosphate in the intracellular. Benzoyl phosphate phosphohydrolase (EC 3.6.1.7), encoded by VV1550.